Gut microbiome atlas model msp_0048: Glycolysis / Gluconeogenesis
Organism: [Eubacterium] sp. CAG:38 (metagenomic species pangenome msp_0048)
22 reactions.
The model file names no subsystems; reactions are grouped by the subsystem or pathway that their identifiers have in BiGG, VMH, KEGG or MetaCyc, so a group may be only a fragment of its pathway.

1. ATP:oxaloacetate carboxy-lyase (transphosphorylating) (rxn00247), EC 4.1.1.49
   ATP + Oxaloacetate + H+ => ADP + CO2 + Phosphoenolpyruvate  (cytosol)

2. ATP:pyruvate O2-phosphotransferase (rxn00148), EC 2.7.1.40
   ADP + Phosphoenolpyruvate => ATP + Pyruvate  (cytosol)

3. pyruvate:thiamin diphosphate acetaldehydetransferase (rxn00011), EC 1.2.4.1, 2.2.1.6, 4.1.1.1
   Pyruvate + TPP + H+ => CO2 + 2-Hydroxyethyl-ThPP  (cytosol)

4. (S)-Lactate:NAD+ oxidoreductase (rxn00499), EC 1.1.1.27
   NADH + Pyruvate + H+ => NAD + L-Lactate  (cytosol)

5. pyruvate:ferredoxin 2-oxidoreductase (CoA-acetylating) (rxn13974), EC 1.2.7.1
   CoA + Pyruvate + 2 Oxidizedferredoxin => CO2 + Acetyl-CoA + 2 H+ + 2 Reducedferredoxin  (cytosol)

6. Acetate:CoA ligase (ADP-forming) (rxn00172), EC 6.2.1.13
   ATP + CoA + Acetate <=> ADP + Phosphate + Acetyl-CoA  (cytosol)

7. acetyl-CoA:enzyme N6-(dihydrolipoyl)lysine S-acetyltransferase (rxn01871), EC 2.3.1.12
   Acetyl-CoA + Dihydrolipoamide <=> CoA + S-Acetyldihydrolipoamide  (cytosol)

8. 2-Phospho-D-glycerate hydro-lyase (rxn00459), EC 4.2.1.11
   2-Phospho-D-glycerate <=> H2O + Phosphoenolpyruvate  (cytosol)

9. Ethanol:NADP+ oxidoreductase (rxn00536), EC 1.1.1.2, 1.1.1.71
   NADP + Ethanol <=> NADPH + H+ + Acetaldehyde  (cytosol)

10. Acetaldehyde:NAD+ oxidoreductase (rxn00506), EC 1.2.1.3, 1.2.1.5
   H2O + NAD + Acetaldehyde => NADH + Acetate + 2 H+  (cytosol)

11. Acetate:CoA ligase (AMP-forming) (rxn00175), EC 6.2.1.1
   ATP + CoA + Acetate + H+ => PPi + AMP + Acetyl-CoA  (cytosol)

12. Acetaldehyde:NADP+ oxidoreductase (rxn00507), EC 1.2.1.3, 1.2.1.5, 1.2.1.4
   H2O + NADP + Acetaldehyde => NADPH + Acetate + 2 H+  (cytosol)

13. Ethanol:NAD+ oxidoreductase (rxn00543), EC 1.1.1.1, 1.1.1.71
   NAD + Ethanol <=> NADH + H+ + Acetaldehyde  (cytosol)

14. alpha-D-Glucose 1-phosphate 1,6-phosphomutase (rxn00704), EC 5.4.2.2, 5.4.2.5
   Glucose-1-phosphate <=> D-glucose-6-phosphate  (cytosol)

15. alpha-D-Glucose 6-phosphate ketol-isomerase (rxn01977), EC 5.1.3.15, 5.3.1.9
   D-glucose-6-phosphate <=> beta-D-Glucose 6-phosphate  (cytosol)

16. beta-D-Glucose 6-phosphate ketol-isomerase (rxn02380), EC 5.3.1.9
   beta-D-Glucose 6-phosphate <=> D-fructose-6-phosphate  (cytosol)

17. D-Glyceraldehyde-3-phosphate ketol-isomerase (rxn00747), EC 5.3.1.1
   Glyceraldehyde3-phosphate <=> Glycerone-phosphate  (cytosol)

18. D-Glyceraldehyde-3-phosphate:NAD+ oxidoreductase(phosphorylating) (rxn00781), EC 1.2.1.12, 1.2.1.13, 1.2.1.59
   NAD + Phosphate + Glyceraldehyde3-phosphate <=> NADH + 1,3-Bisphospho-D-glycerate  (cytosol)

19. ATP:3-phospho-D-glycerate 1-phosphotransferase (rxn01100), EC 2.7.2.3
   ADP + 1,3-Bisphospho-D-glycerate => ATP + H+ + 3-Phosphoglycerate  (cytosol)

20. 2-Phospho-D-glycerate 2,3-phosphomutase (rxn01106), EC 5.4.2.1, 5.4.2.4
   2-Phospho-D-glycerate <=> 3-Phosphoglycerate  (cytosol)

21. alpha-D-Glucose 1-epimerase (rxn01171), EC 5.1.3.3
   D-Glucose <=> beta-D-Glucose  (cytosol)

22. ATP:D-glucose 6-phosphotransferase (rxn01169), EC 2.7.1.1, 2.7.1.2
   ATP + beta-D-Glucose => ADP + beta-D-Glucose 6-phosphate  (cytosol)